Nucleotide Metabolism in an organism or community that the file does not name
Subsystem of Eramosum.tcds.top3.gramPosN.cim8.manual (NoraBeier/cAAMsGEMs_of_SIHUMIx), a genome-scale metabolic model of an organism or community that the file does not name. It holds 29 reactions and 7 genes.
The model file names no subsystems; reactions are grouped by the subsystem or pathway that their identifiers have in BiGG, VMH, KEGG or MetaCyc, so a group may be only a fragment of its pathway.

reaction | equation | compartment | EC | gene rule | PMID
ADK2: Adenylate kinase (Inorganic triphosphate) | AMP + Inorganic triphosphate <-> ADP + Diphosphate | cytosol | 2.7.4.3 | lcl_CP036346_1_prot_QMW75740_1_2698 | -
CDDTPP: DTTP cytidine 5'-phosphotransferase | Cytidine + DTTP <-> CMP + DTDP + H+ | cytosol | - | lcl_CP036346_1_prot_QMW74427_1_1344 | -
NADKd: NAD kinase dTTP | DTTP + NAD+ <-> DTDP + NADP+ + H+ | cytosol | - | lcl_CP036346_1_prot_QMW73835_1_722 | -
CTPS1: CTP synthase  NH3 | ATP + Ammonium + UTP -> ADP + CTP + 2 H+ + Phosphate | cytosol | 6.3.4.2 | lcl_CP036346_1_prot_QMW75632_1_2590 | -
CYTK11_1: Cytidylate kinase (dCMP,dGTP) | Cytidine + DGTP <-> CMP + DGDP + H+ | cytosol | - | lcl_CP036346_1_prot_QMW74427_1_1344 | -
DACTPP: DATP cytidine 5'-phosphotransferase | Cytidine + DATP -> CMP + DADP + H+ | cytosol | - | lcl_CP036346_1_prot_QMW74427_1_1344 | -
DAUPP: DATP uridine 5'-phosphotransferase | DATP + Uridine -> DADP + UMP + H+ | cytosol | - | lcl_CP036346_1_prot_QMW74427_1_1344 | -
DCPP: DCTP cytidine 5'-phosphotransferase | Cytidine + DCTP -> CMP + DCDP + H+ | cytosol | - | lcl_CP036346_1_prot_QMW74427_1_1344 | -
DGUPP: DGTP uridine 5'-phosphotransferase | DGTP + Uridine -> DGDP + UMP + H+ | cytosol | - | lcl_CP036346_1_prot_QMW74427_1_1344 | -
DTUPP: DTTP uridine 5'-phosphotransferase | DTTP + Uridine -> DTDP + UMP + H+ | cytosol | - | lcl_CP036346_1_prot_QMW74427_1_1344 | -
DUCYTP: DUTP cytidine 5'-phosphotransferase | Cytidine + DUTP -> CMP + DUDP + H+ | cytosol | - | lcl_CP036346_1_prot_QMW74427_1_1344 | -
DUUPP: DUTP uridine 5'-phosphotransferase | DUTP + Uridine -> DUDP + UMP + H+ | cytosol | - | lcl_CP036346_1_prot_QMW74427_1_1344 | -
MCSNAH: 5-Methylcytosine aminohydrolase | 5-Methylcytosine + H2O + H+ -> Ammonium + Thymine | cytosol | 3.5.4.1 | lcl_CP036346_1_prot_QMW73163_1_29 | -
NTPP11_1: Nucleoside triphosphate pyrophosphorylase (xtp) | H2O + XTP -> Diphosphate + Xanthosine 5'-phosphate + H+ | cytosol | - | lcl_CP036346_1_prot_QMW75305_1_2254 | -
NTPP1_1: Nucleoside triphosphate pyrophosphorylase (dgtp) | DGTP + H2O -> DGMP + Diphosphate + H+ | cytosol | - | lcl_CP036346_1_prot_QMW75305_1_2254 | -
NTPP2_1: Nucleoside triphosphate pyrophosphorylase (gtp) | GTP + H2O -> GMP + Diphosphate + H+ | cytosol | - | lcl_CP036346_1_prot_QMW75305_1_2254 | -
NTPP8_1: Nucleoside triphosphate pyrophosphorylase (utp) | H2O + UTP -> Diphosphate + UMP + H+ | cytosol | - | lcl_CP036346_1_prot_QMW75305_1_2254 | -
NTPP9_1: Nucleoside triphosphate pyrophosphorylase (itp) | H2O + ITP -> IMP + Diphosphate + H+ | cytosol | - | lcl_CP036346_1_prot_QMW75305_1_2254 | -
PUNP1_1: Purine-nucleoside phosphorylase (Adenosine) | Adenosine + Phosphate <-> Adenine + Alpha-D-Ribose 1-phosphate | cytosol | - | lcl_CP036346_1_prot_QMW75455_1_2408 | -
PUNP2_1: Purine-nucleoside phosphorylase (Deoxyadenosine) | Deoxyadenosine + Phosphate <-> 2-Deoxy-D-ribose 1-phosphate + Adenine | cytosol | - | lcl_CP036346_1_prot_QMW75455_1_2408 | -
PUNP4_1: Purine-nucleoside phosphorylase (Deoxyguanosine) | Deoxyguanosine + Phosphate <-> 2-Deoxy-D-ribose 1-phosphate + Guanine | cytosol | - | lcl_CP036346_1_prot_QMW75455_1_2408 | -
PUNP6_1: Purine-nucleoside phosphorylase (Deoxyinosine) | Deoxyinosine + Phosphate <-> 2-Deoxy-D-ribose 1-phosphate + Hypoxanthine | cytosol | - | lcl_CP036346_1_prot_QMW75455_1_2408 | -
PUNP5_1: Purine-nucleoside phosphorylase (Inosine) | Inosine + Phosphate <-> Hypoxanthine + Alpha-D-Ribose 1-phosphate | cytosol | - | lcl_CP036346_1_prot_QMW75455_1_2408 | -
PUNP7_1: Purine-nucleoside phosphorylase (Xanthosine) | Phosphate + Xanthosine <-> Alpha-D-Ribose 1-phosphate + Xanthine | cytosol | - | lcl_CP036346_1_prot_QMW75455_1_2408 | -
PUNP3_1: Purine-nucleoside phosphorylase (Guanosine) | Guanosine + Phosphate -> Guanine + Alpha-D-Ribose 1-phosphate | cytosol | - | lcl_CP036346_1_prot_QMW75455_1_2408 | -
UCPP: UTP cytidine 5'-phosphotransferase | Cytidine + UTP -> CMP + UDP + H+ | cytosol | - | lcl_CP036346_1_prot_QMW74427_1_1344 | -
UDCTPP: DCTP uridine 5'-phosphotransferase | DCTP + Uridine -> DCDP + UMP + H+ | cytosol | - | lcl_CP036346_1_prot_QMW74427_1_1344 | -
UDUPP: UTP uridine 5'-phosphotransferase | Uridine + UTP -> UDP + UMP + H+ | cytosol | - | lcl_CP036346_1_prot_QMW74427_1_1344 | -
DHORD6: Dihydoorotic acid dehydrogenase NAD | (S)-Dihydroorotate + NAD+ -> H+ + NADH + Orotate | cytosol | - | - | -